A KEGG organism pathway
Organism: Stenotrophomonas sp. P2112 (Prokaryotes > Bacteria > other Gammaproteobacteria > Stenotrophomonas)
Genes are placed on KEGG's reference pathway by orthology. The organism may not use every step.
Only part of this genome's gene assignments is listed here.

[Genes]
- metH (ACEPA4_12915): methionine synthase [K00548; EC 2.1.1.13]

Name of this pathway: Cobalamin transport and metabolism - Stenotrophomonas sp. P2112
KEGG pathway stez04980
Class: Organismal Systems > Digestive system
